Sulfur cycle - Bacteroides difficilis
KEGG pathway bds01320
Organism: Bacteroides difficilis (Prokaryotes > Bacteria > Bacteroidota > Bacteroides)
The steps and any description are KEGG's general ones. This genome's genes are matched to them by orthology.
Only part of this genome's gene assignments is listed here.
Class: Pathway map

Reactions
  Sulfate => Adenylyl sulfate. ATP + Sulfate <=> Diphosphate + Adenylyl sulfate (R00529, EC 2.7.7.4). Catalysed by sulfate adenylyltransferase subunit 1: cysN (ACNOGP_17305); sulfate adenylyltransferase subunit 2: cysD (ACNOGP_17310).
  Adenylyl sulfate => 3'-Phosphoadenylyl sulfate. ATP + Adenylyl sulfate <=> ADP + 3'-Phosphoadenylyl sulfate (R00509, EC 2.7.1.25). Catalysed by adenylylsulfate kinase: cysC (ACNOGP_17315).
  Hydrogen sulfide => L-Cysteine. O-Acetyl-L-serine + Hydrogen sulfide <=> L-Cysteine + Acetate (R00897, EC 2.5.1.47). Catalysed by cysteine synthase: cysK (ACNOGP_04695), cysK (ACNOGP_20625).

Modules complete in this genome
  Cysteine biosynthesis, serine => cysteine (M00021)
